iGD1575 (diCenzo-GC/Tn-Core): Nitrogen metabolism
Organism: an organism or community that the file does not name
7 reactions and 17 genes.
The model file names no subsystems; reactions are grouped by the subsystem or pathway that their identifiers have in BiGG, VMH, KEGG or MetaCyc, so a group may be only a fragment of its pathway.

1. Reduced azurin:oxygen oxidoreductase, EC 1.7.2.1
   H2O + NO + Oxidized azurin <=> 2 H+ + Nitrite + Reduced azurin  (cytosol)
   Genes: sma1250

2. ammonium-hydroxide:NADP+ oxidoreductase, EC 1.6.6.-, 1.7.1.15, 1.7.1.4
   5 H+ + 3 NADH + Nitrite => 2 H2O + 3 NAD + NH3  (cytosol)
   Genes: smb20986 and smb20985 and smb20984

3. ammonium-hydroxide:NAD(P)+ oxidoreductase, EC 1.7.1.4
   5 H+ + 3 NADPH + Nitrite => 2 H2O + 3 NADP + NH3  (cytosol)
   Genes: smb20985 or smb20984

4. Carbonic acid hydro-lyase, EC 4.2.1.1
   H+ + H2CO3 <=> CO2 + H2O  (cytosol)
   Genes: smc04083 or sma0045

5. Nitrous-oxide:(acceptor) oxidoreductase (NO-forming), EC 1.7.1.14
   2 H+ + NADH + 2 NO <=> H2O + NAD + Nitrous oxide  (cytosol)
   Genes: sma1276 or sma1273

6. carbamate hydro-lyase, EC 3.5.1.110, 4.2.1.104
   2 H+ + Carbamate <=> CO2 + NH3  (cytosol)
   Genes: none (spontaneous)

7. nitrogenase, EC 1.18.6.1
   16 ATP + 16 H2O + N2 + 8 Reducedferredoxin => 6 H+ + 16 ADP + 16 Phosphate + H2 + 8 Oxidizedferredoxin + 2 Fixed ammonia  (cytosol)
   Genes: sma0825 and sma0827 and sma0829 and sma0822 and sma0819 and sma1211 and sma1210 and sma0814 and sma0873

Genes: smb20986, smb20985, smb20984, sma1250, smc04083, sma0045, sma1276, sma1273, sma0825, sma0827, sma0829, sma0822, sma0819, sma1211, sma1210, sma0814, sma0873